Atrazine degradation in Staphylococcus epidermidis (strain ATCC 35984 / RP62A)
Subsystem of Path2Models BMID000000141204, a genome-scale metabolic model of Staphylococcus epidermidis (strain ATCC 35984 / RP62A). It holds 2 reactions and 6 genes.
The model assigns no subsystems; reactions are grouped by the KEGG pathway of their KEGG reaction, so a group may be only a fragment of its pathway. Arrows are two-way because the pipeline did not curate directions.

1. Urea amidohydrolase, EC 3.5.1.5
   2 H(+) + urea + H2O <=> CO(2) + 2 NH4(+)  (intracellular)
   Genes: SERP1869 or SERP1870 or SERP1871 or MetaCyc_GJJB_1947_MONOMER or MetaCyc_GJJB_1948_MONOMER or MetaCyc_GJJB_1949_MONOMER

2. urea-1-carboxylate amidohydrolase, EC 3.5.1.54
   3 H(+) + urea-1-carboxylate + H2O <=> 2 CO(2) + 2 NH4(+)  (intracellular)